One subsystem of Path2Models BMID000000141980, a genome-scale metabolic model of Prevotella ruminicola (strain ATCC 19189 / JCM 8958 / 23): 3 reactions and 2 genes.
The model assigns no subsystems; reactions are grouped by the KEGG pathway of their KEGG reaction, so a group may be only a fragment of its pathway. Arrows are two-way because the pipeline did not curate directions.

reaction | equation | compartment | EC | gene rule | PMID
R05657 | 1-phenanthrol + CH3-R ⇌ L-argininium(1+) + 1-methoxyphenanthrene | intracellular | 2.1.1.- | PRU_RS05395 or rlmD | -
R09180 | CH3-R + 1-Hydroxy-6-methoxypyrene ⇌ 1,6-Dimethoxypyrene + L-argininium(1+) | intracellular | 2.1.1.- | PRU_RS05395 or rlmD | -
R09177 | H(+) + S-adenosyl-L-homocysteine + 1-Methoxypyrene ⇌ S-adenosyl-L-methionine + 1-Hydroxypyrene | intracellular | 2.1.1.- | PRU_RS05395 or rlmD | -

Genes: PRU_RS05395, rlmD

Subsystem: Polycyclic aromatic hydrocarbon degradation